One subsystem of 29332.0 (lanl/friendlyNets), a genome-scale metabolic model of Domibacillus aminovorans: 4 reactions and 10 genes.
The model file names no subsystems; reactions are grouped by the subsystem or pathway that their identifiers have in BiGG, VMH, KEGG or MetaCyc, so a group may be only a fragment of its pathway.

1. thiosulfate:cyanide sulfurtranserase, EC 2.8.1.1
   HCN + H2S2O3 ⇌ Thiocyanate + H+ + Sulfite  (cytosol)
   Genes: WP_018393731.1

2. hydrogen-sulfide:NADP+ oxidoreductase, EC 1.8.1.2, 1.8.2.2
   3 H2O + 3 NADP + H2S ⇌ 3 NADPH + 3 H+ + Sulfite  (cytosol)
   Genes: WP_018395750.1 and WP_026221862.1

3. adenosine 3',5'-bisphosphate,sulfite:oxidized-thioredoxin oxidoreductase (3'-phosphoadenosine-5'-phosphosulfate -forming), EC 1.8.4.8
   3-phosphoadenylylsulfate + trdrd → Adenosine 3-5-bisphosphate + H+ + Sulfite + trdox  (cytosol)
   Genes: WP_026221619.1 or WP_018394335.1 or WP_063974346.1 or WP_018395624.1 or WP_018394107.1

4. FMNH2-dependent monooxygenase (methanesulfonate), EC 1.14.14.34
   methanesulfonate + O2 + FMNH2 → H2O + FMN + Formaldehyde + H+ + Sulfite  (cytosol)
   Genes: WP_018395515.1 or WP_018395251.1

Genes: WP_018393731.1, WP_026221619.1, WP_018394335.1, WP_063974346.1, WP_018395624.1, WP_018394107.1, WP_018395515.1, WP_018395251.1, WP_018395750.1, WP_026221862.1

Subsystem: Sulfur metabolism